Fructose and mannose metabolism in an organism or community that the file does not name
Subsystem of SRR9275007.asm1 (Gibbons-Lab/2021_microbiome_course_data), a genome-scale metabolic model of an organism or community that the file does not name. It holds 7 reactions and 8 genes.
The model file names no subsystems; reactions are grouped by the subsystem or pathway that their identifiers have in BiGG, VMH, KEGG or MetaCyc, so a group may be only a fragment of its pathway.

1. A6PAG
   ATP + D-Galactose -> ADP + D-Galactose 6-phosphate + H+  (cytosol)
   Genes: k141_32_168

2. A6PAG2
   ATP + Beta D-Galactose -> ADP + D-Galactose 6-phosphate + H+  (cytosol)
   Genes: k141_32_168

3. ABFPT2
   ATP + Beta-D-fructose -> ADP + D-Fructose 6-phosphate + H+  (cytosol)

4. D Fructose 1 phosphate D glyceraldehyde 3 phosphate lyase (FBA2), EC 4.1.2.13
   D-Fructose 1-phosphate <-> Dihydroxyacetone phosphate + D-Glyceraldehyde  (cytosol)
   Genes: k141_15_75

5. Mannose 1 phosphate guanylyltransferase (MAN1PT), EC 2.7.7.13
   GTP + H+ + D-Mannose 1-phosphate -> GDP-D-mannose + Diphosphate  (cytosol)
   Genes: k141_34_30 or k141_47_74 or k141_74_71

6. L-rhamnose transport via proton symport (RMNt)
   H+ [extracellular space] + L-Rhamnose [extracellular space] -> H+ [cytosol] + L-Rhamnose [cytosol]
   Genes: k141_29_39

7. D sorbitol dehydrogenase  D fructose producing (SBTD_D2), EC 1.1.1.14, 1.1.1.15
   Nicotinamide adenine dinucleotide + D-Sorbitol -> D-Fructose + H+ + Nicotinamide adenine dinucleotide - reduced  (cytosol)
   Genes: k141_32_51 or k141_32_55

Genes: k141_32_168, k141_15_75, k141_34_30, k141_47_74, k141_74_71, k141_29_39, k141_32_51, k141_32_55